One subsystem of SRR22360825_bin.2 (ParkinsonLab/Chicken_microbiome), a genome-scale metabolic model of an organism or community that the file does not name: 9 reactions and 2 genes.

1. L-Tryptophan:2-oxoglutarate aminotransferase, EC 2.6.1.1, 2.6.1.57, 2.6.1.27
   2-Oxoglutarate + L-Tryptophan <-> L-Glutamate + Indolepyruvate  (cytosol)
   Genes: k141_109646_2943_1786
   KEGG R00684; MetaNetX MNXR104947

2. 5-Hydroxy-L-tryptophan:2-oxoglutarate aminotransferase, EC 2.6.1.1, 2.6.1.57, 2.6.1.27
   2-Oxoglutarate + 5-Hydroxy-L-tryptophan <-> L-Glutamate + 5-Hydroxyindolepyruvate  (cytosol)
   Genes: k141_109646_2943_1786
   MetaNetX MNXR107675

3. Indolelactate:NAD+ oxidoreductase, EC 1.1.1.110, 1.1.1.222
   NAD + Indolelactate <-> H+ + Indolepyruvate + NADH  (cytosol)
   Genes: k141_19720_1999_1037
   KEGG R01971; MetaNetX MNXR107253

4. Phenyllactate:NAD+ oxidoreductase, EC 1.1.1.110, 1.1.1.222
   NAD + PLCT <-> H+ + Phenylpyruvate + NADH  (cytosol)
   Genes: k141_19720_1999_1037
   MetaNetX MNXR106955

5. Phenyllactate:NADP+ oxidoreductase, EC 1.1.1.110, 1.1.1.222
   NADP + PLCT <-> H+ + NADPH + Phenylpyruvate  (cytosol)
   Genes: k141_19720_1999_1037
   MetaNetX MNXR106956

6. 4-hydroxyphenyllactate:NAD+ oxidoreductase, EC 1.1.1.110, 1.1.1.222
   NAD + HPL <-> H+ + NADH + p-hydroxyphenylpyruvate  (cytosol)
   Genes: k141_19720_1999_1037
   KEGG R03336; MetaNetX MNXR94842

7. (R)-3-(4-hydroxyphenyl)lactate:NAD+ 2-oxidoreductase, EC 1.1.1.110, 1.1.1.222
   NAD + (R)-3-(4-Hydroxyphenyl)lactate <-> H+ + NADH + p-hydroxyphenylpyruvate  (cytosol)
   Genes: k141_19720_1999_1037
   KEGG R03337; MetaNetX MNXR108103

8. 4-Hydroxyphenyllactate:NADP+ oxidoreductase, EC 1.1.1.110, 1.1.1.222
   NADP + HPL <-> H+ + NADPH + p-hydroxyphenylpyruvate  (cytosol)
   Genes: k141_19720_1999_1037
   KEGG R03338; MetaNetX MNXR108104

9. (R)-3-(4-hydroxyphenyl)lactate:NADP+ 2-oxidoreductase, EC 1.1.1.110, 1.1.1.222
   NADP + (R)-3-(4-Hydroxyphenyl)lactate <-> H+ + NADPH + p-hydroxyphenylpyruvate  (cytosol)
   Genes: k141_19720_1999_1037
   KEGG R03339; MetaNetX MNXR108105

Genes: k141_109646_2943_1786, k141_19720_1999_1037

Subsystem: L-tryptophan degradation IV (via indole-3-lactate)